One subsystem of recon (ImNotaGit/MTA), a genome-scale metabolic model of Homo sapiens: 67 reactions and 59 genes.

reaction | equation | compartment | EC | gene rule | PMID
phosphatidylinositol 3-kinase, endoplasmic reticulum | ATP + phosphatidylinositol (homo sapiens) → ADP + H+ + 1-Phosphatidyl-1D-myo-inositol 3-phosphate (Homo sapiens) | endoplasmic reticulum | - | PIK3C2B | -
5-diphosphoinositol-1,2,3,4,6-pentakisphosphate diphosphohydrolase, nuclear | H2O + 5-Diphosphoinositol pentakisphosphate → H+ + myo-Inositol hexakisphosphate + Phosphate | nucleus | 3.6.1.52 | (IP6K2) or (IP6K1) or (IP6K2) or (IP6K2) or (IP6K1) or (IP6K2) or (IP6K3) or (IP6K2) or (IP6K2) | -
inositol-1,3,4,6-tetrakisphosphate 5-kinase, nucleus | ATP + 1D-myo-Inositol 1,3,4,6-tetrakisphosphate → ADP + H+ + 1D-myo-Inositol 1,3,4,5,6-pentakisphosphate | nucleus | - | IPMK | -
diphosphoinositol-1,3,4,6-tetrakisphosphate diphosphohydrolase | H2O + Diphosphoinositol tetrakisphosphate → H+ + 1D-myo-Inositol 1,3,4,5,6-pentakisphosphate + Phosphate | cytosol | - | (IP6K3) or (IP6K1) or (IP6K1) | -
inositol-1,3,4,5,6-pentakisphosphate 2-kinase | ATP + 1D-myo-Inositol 1,3,4,5,6-pentakisphosphate → ADP + H+ + myo-Inositol hexakisphosphate | cytosol | - | - | -
inositol-3,4,5,6-tetrakisphosphate 1-kinase | ATP + 1D-myo-Inositol 3,4,5,6-tetrakisphosphate → ADP + H+ + 1D-myo-Inositol 1,3,4,5,6-pentakisphosphate | cytosol | - | - | -
myo-Inositol-1-phosphate synthase | D-Glucose 6-phosphate → 1D-myo-Inositol 1-phosphate | cytosol | 5.5.1.4 | ISYNA1 | -
myo-inositol 1-phosphatase | H2O + 1D-myo-Inositol 1-phosphate → myo-Inositol + Phosphate | cytosol | 3.1.3.25 | (IMPA1) or (IMPA2) | -
inositol oxygenase | myo-Inositol + O2 → D-Glucuronate + H2O + H+ | cytosol | 1.13.99.1 | MIOX | -
diphosphoinositol-1,3,4,6-tetrakisphosphate diphosphohydrolase, nucleus | H2O + Diphosphoinositol tetrakisphosphate → H+ + 1D-myo-Inositol 1,3,4,5,6-pentakisphosphate + Phosphate | nucleus | - | (IP6K3) or (IP6K2) or (IP6K1) or (IP6K2) or (IP6K2) or (IP6K1) or (IP6K2) or (IP6K2) or (IP6K2) | -
5-diphosphoinositol-1,2,3,4,6-pentakisphosphate diphosphohydrolase | H2O + 5-Diphosphoinositol pentakisphosphate → H+ + myo-Inositol hexakisphosphate + Phosphate | cytosol | 3.6.1.52 | (IP6K3) or (IP6K1) or (IP6K1) | -
phosphatidylinositol 4-phosphate 3-kinase, endoplasmic reticulum | ATP + 1-Phosphatidyl-1D-myo-inositol 4-phosphate (Homo sapiens) → ADP + H+ + phosphatidylinositol-3,4-bisphosphate (Homo sapiens) | endoplasmic reticulum | - | PIK3C2B | -
phosphatidylinositol-5-phosphate 3-kinase, endoplasmic reticulum | ATP + 1-Phosphatidyl-1D-myo-inositol 5-phosphate (Homo sapiens) → ADP + H+ + phosphatidylinositol-3,5-bisphosphate (Homo sapiens) | endoplasmic reticulum | - | PIK3C2B | -
phosphatidylinositol-4-phosphate 4-phosphatase | H2O + 1-Phosphatidyl-1D-myo-inositol 4-phosphate (Homo sapiens) → phosphatidylinositol (homo sapiens) + Phosphate | cytosol | - | - | -
phosphatidylinositol phospholipase C | H2O + phosphatidylinositol (homo sapiens) → diacylglycerol (homo sapiens) + H+ + 1D-myo-Inositol 1-phosphate | cytosol | - | (PLCB3) or (PLCB4) or (PLCH2) or (PLCD3) or (PLCZ1) or (PLCH1) or (PLCB2) or (PLCG1) or (PLCG2) or (PLCXD2) or (PLCB1) or (PLCG1) or (PLCL1) or (PLCD4) or (PLCB4) or (PLCD1) or (PLCB1) or (PLCE1) | -
phosphatidylinositol 3-kinase | ATP + phosphatidylinositol (homo sapiens) → ADP + H+ + 1-Phosphatidyl-1D-myo-inositol 3-phosphate (Homo sapiens) | cytosol | - | (PIK3R1 and PIK3CB) or (PIK3R5 and PIK3CG) or (PIK3CA and PIK3R1) or (PIK3CD and PIK3R1) or (PIK3C2B) or (PIK3C2A) or (PIK3CD and PIK3R2) or (PIK3R1 and PIK3CD) or (PIK3R2 and PIK3CB) or (PIK3CA and PIK3R1) or (PIK3C2G) or (PIK3CA and PIK3R3) or (PIK3CB and PIK3R1) or (HCST and PIK3CG) or (PIK3R3 and PIK3CB) or (PIK3CD and PIK3R1) or (PIK3R2 and PIK3CA) or (PIK3C3) or (PIK3CD and PIK3R3) or (PIK3CB and PIK3R1) or (PIK3R1 and PIK3CA) | -
phosphatidylinositol-3-phosphate 3-phosphatase | H2O + 1-Phosphatidyl-1D-myo-inositol 3-phosphate (Homo sapiens) → phosphatidylinositol (homo sapiens) + Phosphate | cytosol | - | (MTMR3) or (MTMR3) or (MTMR3) | -
phosphatidylinositol 5-kinase | ATP + phosphatidylinositol (homo sapiens) → ADP + H+ + 1-Phosphatidyl-1D-myo-inositol 5-phosphate (Homo sapiens) | cytosol | - | (PIP5K1A) or (PIP5K1C) or (PIP5K1B) | -
phosphatidylinositol-5-phosphate 4-kinase | ATP + 1-Phosphatidyl-1D-myo-inositol 5-phosphate (Homo sapiens) → ADP + H+ + phosphatidylinositol 4,5-bisphosphate (Homo sapiens) | cytosol | - | (PI4KA) or (PI4K2A) or (PI4KB) | -
phosphatidylinositol 4,5-bisphosphate 3-kinase | ATP + phosphatidylinositol 4,5-bisphosphate (Homo sapiens) → ADP + H+ + phosphatidylinositol-3,4,5-trisphosphate (Homo sapiens) | cytosol | - | (PIK3CA and PIK3R3) or (PIK3CD and PIK3R1) or (PIK3CA and PIK3R1) or (PIK3R1 and PIK3CB) or (PIK3CD and PIK3R1) or (HCST and PIK3CG) or (PIK3CD and PIK3R2) or (PIK3CB and PIK3R1) or (PIK3R3 and PIK3CB) or (PIK3R2 and PIK3CB) or (PIK3CB and PIK3R1) or (PIK3CA and PIK3R1) or (PIK3R1 and PIK3CA) or (PIK3R5 and PIK3CG) or (PIK3CD and PIK3R3) or (PIK3R1 and PIK3CD) or (PIK3R2 and PIK3CA) | -
phosphatidylinositol-3,4,5-trisphosphate 3-phosphatase | H2O + phosphatidylinositol-3,4,5-trisphosphate (Homo sapiens) → phosphatidylinositol 4,5-bisphosphate (Homo sapiens) + Phosphate | cytosol | - | PTEN | -
phosphatidylinositol-4,5-bisphosphate 5-phosphatase | H2O + phosphatidylinositol 4,5-bisphosphate (Homo sapiens) → 1-Phosphatidyl-1D-myo-inositol 4-phosphate (Homo sapiens) + Phosphate | cytosol | - | (SYNJ1) or (INPP5E) or (OCRL) or (SYNJ2) or (SYNJ1) or (OCRL) or (INPP5B) | -
phosphatidylinositol 4-phosphate 3-kinase | ATP + 1-Phosphatidyl-1D-myo-inositol 4-phosphate (Homo sapiens) → ADP + H+ + phosphatidylinositol-3,4-bisphosphate (Homo sapiens) | cytosol | - | (PIK3CB and PIK3R1) or (PIK3R2 and PIK3CA) or (PIK3CD and PIK3R2) or (PIK3C2B) or (PIK3C2A) or (PIK3CD and PIK3R3) or (PIK3CD and PIK3R1) or (PIK3R3 and PIK3CB) or (PIK3R1 and PIK3CA) or (PIK3C2G) or (PIK3CB and PIK3R1) or (PIK3R2 and PIK3CB) or (PIK3R5 and PIK3CG) or (PIK3CD and PIK3R1) or (PIK3R1 and PIK3CD) or (PIK3CA and PIK3R3) or (PIK3CA and PIK3R1) or (HCST and PIK3CG) or (PIK3R1 and PIK3CB) or (PIK3CA and PIK3R1) | -
phosphatidylinositol 3,4-bisphosphate 5-kinase | ATP + phosphatidylinositol-3,4-bisphosphate (Homo sapiens) → ADP + H+ + phosphatidylinositol-3,4,5-trisphosphate (Homo sapiens) | cytosol | - | (PIP5K1A) or (PIP5K1C) or (PIP5K1B) | -
phosphatidylinositol-3,4,5-trisphosphate 5-phosphatase | H2O + phosphatidylinositol-3,4,5-trisphosphate (Homo sapiens) → phosphatidylinositol-3,4-bisphosphate (Homo sapiens) + Phosphate | cytosol | - | (INPP5B) or (INPP5J) or (INPP5D) or (INPPL1) or (SYNJ2) or (INPP5E) or (SYNJ1) or (INPP5J) or (SYNJ1) or (INPP5A) | -
phosphatidylinositol 4-phosphate phospholipase C | H2O + 1-Phosphatidyl-1D-myo-inositol 4-phosphate (Homo sapiens) → diacylglycerol (homo sapiens) + H+ + 1D-myo-Inositol 1,4-bisphosphate | cytosol | - | (PLCB3) or (PLCB4) or (PLCH1) or (PLCD3) or (PLCZ1) or (PLCD4) or (PLCH2) or (PLCG1) or (PLCG2) or (PLCXD2) or (PLCB1) or (PLCG1) or (PLCL1) or (PLCB2) or (PLCB4) or (PLCD1) or (PLCB1) or (PLCE1) | -
inositol-1,4-bisphosphate 4-phosphatase | H2O + 1D-myo-Inositol 1,4-bisphosphate → 1D-myo-Inositol 1-phosphate + Phosphate | cytosol | - | - | -
inositol-1,4-bisphosphate 1-phosphatase | H2O + 1D-myo-Inositol 1,4-bisphosphate → 1D-myo-Inositol 4-phosphate + Phosphate | cytosol | 3.1.3.57 | INPP1 | -
myo-inositol 4-phosphatase | H2O + 1D-myo-Inositol 4-phosphate → myo-Inositol + Phosphate | cytosol | 3.1.3.25 | (IMPA1) or (IMPA2) | -
phosphatidylinositol 4,5-bisphosphate phospholipase C | H2O + phosphatidylinositol 4,5-bisphosphate (Homo sapiens) → diacylglycerol (homo sapiens) + H+ + 1D-myo-Inositol 1,4,5-trisphosphate | cytosol | - | (PLCB3) or (PLCB4) or (PLCH2) or (PLCD3) or (PLCZ1) or (PLCD1) or (PLCB2) or (PLCG1) or (PLCG2) or (PLCXD2) or (PLCB1) or (PLCG1) or (PLCL1) or (PLCD4) or (PLCB4) or (PLCH1) or (PLCB1) or (PLCE1) | -
inositol-1,4,5-trisphosphate 5-phosphatase | H2O + 1D-myo-Inositol 1,4,5-trisphosphate → 1D-myo-Inositol 1,4-bisphosphate + Phosphate | cytosol | - | (INPP5D) or (SYNJ1) or (INPPL1) or (INPP5J) or (SYNJ1) or (INPP5J) or (INPP5B) or (INPP5E) or (INPP5A) | -
inositol-1,4,5-trisphosphate 3-kinase | ATP + 1D-myo-Inositol 1,4,5-trisphosphate → ADP + H+ + 1D-myo-Inositol 1,3,4,5-tetrakisphosphate | cytosol | - | (ITPKA) or (ITPKC) or (ITPKB) | -
inositol-1,3,4,5-trisphosphate 5-phosphatase | H2O + 1D-myo-Inositol 1,3,4,5-tetrakisphosphate → 1D-myo-Inositol 1,3,4-trisphosphate + Phosphate | cytosol | - | (INPP5D) or (SYNJ1) or (INPPL1) or (INPP5J) or (SYNJ1) or (INPP5J) or (INPP5B) or (INPP5E) or (INPP5A) | -
inositol-1,3,4-trisphosphate 1-phosphatase | H2O + 1D-myo-Inositol 1,3,4-trisphosphate → 1D-myo-Inositol 3,4-bisphosphate + Phosphate | cytosol | 3.1.3.57 | INPP1 | -
inositol-3,4-bisphosphate 4-phosphatase | H2O + 1D-myo-Inositol 3,4-bisphosphate → 1D-myo-Inositol 3-phosphate + Phosphate | cytosol | 3.1.3.66 | (INPP4A) or (INPP4A) or (INPP4B) | -
myo-inositol 3-phosphatase | H2O + 1D-myo-Inositol 3-phosphate → myo-Inositol + Phosphate | cytosol | 3.1.3.25 | (IMPA1) or (IMPA2) | -
inositol-1,3,4-trisphosphate 6-kinase | ATP + 1D-myo-Inositol 1,3,4-trisphosphate → ADP + H+ + 1D-myo-Inositol 1,3,4,6-tetrakisphosphate | cytosol | 2.7.1.159 | - | -
inositol-1,3,4-trisphosphate 4-phosphatase | H2O + 1D-myo-Inositol 1,3,4-trisphosphate → 1D-myo-Inositol 1,3-bisphosphate + Phosphate | cytosol | 3.1.3.66 | - | -
inositol-1,3-bisphosphate 3-phosphatase | H2O + 1D-myo-Inositol 1,3-bisphosphate → 1D-myo-Inositol 1-phosphate + Phosphate | cytosol | 3.1.3.64 | - | -
phosphatidylinositol-4,5-bisphosphate 4-phosphatase | H2O + phosphatidylinositol 4,5-bisphosphate (Homo sapiens) → 1-Phosphatidyl-1D-myo-inositol 5-phosphate (Homo sapiens) + Phosphate | cytosol | - | - | -
phosphatidylinositol-5-phosphate 3-kinase | ATP + 1-Phosphatidyl-1D-myo-inositol 5-phosphate (Homo sapiens) → ADP + H+ + phosphatidylinositol-3,5-bisphosphate (Homo sapiens) | cytosol | - | (PIK3CB and PIK3R1) or (PIK3C2A) or (PIK3R2 and PIK3CA) or (PIK3CD and PIK3R2) or (PIK3C2G) or (PIK3C2B) or (PIK3CD and PIK3R3) or (PIK3CD and PIK3R1) or (PIK3R3 and PIK3CB) or (PIK3R1 and PIK3CA) or (PIK3C3) or (PIK3CB and PIK3R1) or (PIK3R2 and PIK3CB) or (PIK3R5 and PIK3CG) or (PIK3CD and PIK3R1) or (PIK3R1 and PIK3CD) or (PIK3CA and PIK3R3) or (PIK3CA and PIK3R1) or (HCST and PIK3CG) or (PIK3R1 and PIK3CB) or (PIK3CA and PIK3R1) | -
phosphatidylinositol-3,5-bisphosphate 3-phosphatase | H2O + phosphatidylinositol-3,5-bisphosphate (Homo sapiens) → 1-Phosphatidyl-1D-myo-inositol 5-phosphate (Homo sapiens) + Phosphate | cytosol | - | (MTMR3) or (MTMR3) or (MTMR3) | -
phosphatidylinositol 3-phosphate 5-kinase | ATP + 1-Phosphatidyl-1D-myo-inositol 3-phosphate (Homo sapiens) → ADP + H+ + phosphatidylinositol-3,5-bisphosphate (Homo sapiens) | cytosol | - | (PIP5K1A) or (PIP5K1C) or (PIP5K1B) | -
phosphatidylinositol 3-phosphate 4-kinase | ATP + 1-Phosphatidyl-1D-myo-inositol 3-phosphate (Homo sapiens) → ADP + H+ + phosphatidylinositol-3,4-bisphosphate (Homo sapiens) | cytosol | - | (PI4K2A) or (PI4KA) or (PIP5K1A) or (PIP5K1C) or (PIP5K1B) or (PI4KB) | -
inositol-1,4,5-triphosphate 6-kinase, nucleus | ATP + 1D-myo-Inositol 1,4,5-trisphosphate → ADP + H+ + 1D-myo-Inositol 1,4,5,6-tetrakisphosphate | nucleus | - | IPMK | -
inositol-1,4,5,6- tetrakisphosphate 3-kinase, nucleus | ATP + 1D-myo-Inositol 1,4,5,6-tetrakisphosphate → ADP + H+ + 1D-myo-Inositol 1,3,4,5,6-pentakisphosphate | nucleus | - | IPMK | -
phosphatidylinositol 3,4-bisphosphate 5-kinase, nuclear | ATP + phosphatidylinositol-3,4-bisphosphate (Homo sapiens) → ADP + H+ + phosphatidylinositol-3,4,5-trisphosphate (Homo sapiens) | nucleus | - | - | -
phosphatidylinositol-3,4,5-trisphosphate 5-phosphatase, nuclear | H2O + phosphatidylinositol-3,4,5-trisphosphate (Homo sapiens) → phosphatidylinositol-3,4-bisphosphate (Homo sapiens) + Phosphate | nucleus | - | - | -
phosphatidylinositol-3,4-bisphosphate 4-phosphatase, nuclear | H2O + phosphatidylinositol-3,4-bisphosphate (Homo sapiens) → 1-Phosphatidyl-1D-myo-inositol 3-phosphate (Homo sapiens) + Phosphate | nucleus | - | - | -
phosphatidylinositol 3-phosphate 4-kinase, nuclear | ATP + 1-Phosphatidyl-1D-myo-inositol 3-phosphate (Homo sapiens) → ADP + H+ + phosphatidylinositol-3,4-bisphosphate (Homo sapiens) | nucleus | - | - | -
phosphatidylinositol-3,4-bisphosphate 3-phosphatase, nuclear | H2O + phosphatidylinositol-3,4-bisphosphate (Homo sapiens) → 1-Phosphatidyl-1D-myo-inositol 4-phosphate (Homo sapiens) + Phosphate | nucleus | - | - | -
phosphatidylinositol-4-phosphate 4-phosphatase, nuclear | H2O + 1-Phosphatidyl-1D-myo-inositol 4-phosphate (Homo sapiens) → phosphatidylinositol (homo sapiens) + Phosphate | nucleus | - | - | -
phosphatidylinositol 4-kinase, nuclear | ATP + phosphatidylinositol (homo sapiens) → ADP + H+ + 1-Phosphatidyl-1D-myo-inositol 4-phosphate (Homo sapiens) | nucleus | - | - | -
phosphatidylinositol 4-phosphate 5-kinase, nuclear | ATP + 1-Phosphatidyl-1D-myo-inositol 4-phosphate (Homo sapiens) → ADP + H+ + phosphatidylinositol 4,5-bisphosphate (Homo sapiens) | nucleus | - | - | -
phosphatidylinositol-4,5-bisphosphate 5-phosphatase, nuclear | H2O + phosphatidylinositol 4,5-bisphosphate (Homo sapiens) → 1-Phosphatidyl-1D-myo-inositol 4-phosphate (Homo sapiens) + Phosphate | nucleus | - | - | -
phosphatidylinositol 4-phosphate 3-kinase, nuclear | ATP + 1-Phosphatidyl-1D-myo-inositol 4-phosphate (Homo sapiens) → ADP + H+ + phosphatidylinositol-3,4-bisphosphate (Homo sapiens) | nucleus | - | - | -
phosphatidylinositol 4-phosphate phospholipase C, nucleus | H2O + 1-Phosphatidyl-1D-myo-inositol 4-phosphate (Homo sapiens) → diacylglycerol (homo sapiens) + H+ + 1D-myo-Inositol 1,4-bisphosphate | nucleus | - | (PLCB1) or (PLCB1) | -
phosphatidylinositol 4,5-bisphosphate phospholipase C, nucleus | H2O + phosphatidylinositol 4,5-bisphosphate (Homo sapiens) → diacylglycerol (homo sapiens) + H+ + 1D-myo-Inositol 1,4,5-trisphosphate | nucleus | - | (PLCB1) or (PLCB1) | -
inositol-1,4,5-trisphosphate 3-kinase, nucleus | ATP + 1D-myo-Inositol 1,4,5-trisphosphate → ADP + H+ + 1D-myo-Inositol 1,3,4,5-tetrakisphosphate | nucleus | - | IPMK | -
inositol-1,3,4,5-triphosphate 6-kinase, nucleus | ATP + 1D-myo-Inositol 1,3,4,5-tetrakisphosphate → ADP + H+ + 1D-myo-Inositol 1,3,4,5,6-pentakisphosphate | nucleus | - | IPMK | -
phosphatidylinositol 4,5-bisphosphate 3-kinase, nuclear | ATP + phosphatidylinositol 4,5-bisphosphate (Homo sapiens) → ADP + H+ + phosphatidylinositol-3,4,5-trisphosphate (Homo sapiens) | nucleus | - | - | -
phosphatidylinositol-3,4,5-trisphosphate 3-phosphatase, nuclear | H2O + phosphatidylinositol-3,4,5-trisphosphate (Homo sapiens) → phosphatidylinositol 4,5-bisphosphate (Homo sapiens) + Phosphate | nucleus | - | PTEN | -
phosphatidylinositol phospholipase C, nucleus | H2O + phosphatidylinositol (homo sapiens) → diacylglycerol (homo sapiens) + H+ + 1D-myo-Inositol 1-phosphate | nucleus | - | (PLCB1) or (PLCB1) | -
phosphatidylinositol 5-kinase, nuclear | ATP + phosphatidylinositol (homo sapiens) → ADP + H+ + 1-Phosphatidyl-1D-myo-inositol 5-phosphate (Homo sapiens) | nucleus | - | - | -
phosphatidylinositol-5-phosphate 4-kinase, nuclear | ATP + 1-Phosphatidyl-1D-myo-inositol 5-phosphate (Homo sapiens) → ADP + H+ + phosphatidylinositol 4,5-bisphosphate (Homo sapiens) | nucleus | - | - | -
phosphatidylinositol 3-kinase, nuclear | ATP + phosphatidylinositol (homo sapiens) → ADP + H+ + 1-Phosphatidyl-1D-myo-inositol 3-phosphate (Homo sapiens) | nucleus | - | - | -
phosphatidylinositol-3-phosphate 3-phosphatase, nuclear | H2O + 1-Phosphatidyl-1D-myo-inositol 3-phosphate (Homo sapiens) → phosphatidylinositol (homo sapiens) + Phosphate | nucleus | - | - | -

Subsystem: Inositol Phosphate Metabolism